Valine, leucine, and isoleucine metabolism in Escherichia coli E24377A
Subsystem of AGORA2 Escherichia coli E24377A, a genome-scale metabolic model of Escherichia coli E24377A, version 2.01. It holds 34 reactions and 41 genes.

1. acyl-CoA dehydrogenase (Isobutiryl-CoA), EC 1.3.8.1
   2 isobutyryl-CoA(4-) + O2 → 2 2-Methylprop-2-enoyl-CoA + 2 H2O  (cytosol)
   Genes: ECE24377A_RS02885
   MetaNetX MNXR428

2. (2S)-alpha-Leucine 2,3-aminomutase
   L-leucine ⇌ (3R)-beta-Leucine  (cytosol)
   Genes: ECE24377A_RS14430

3. dihydroxy-acid dehydratase (2,3-dihydroxy-3-methylbutanoate), EC 4.2.1.9
   (R)-2,3-Dihydroxy-3-methylbutanoate → 3-methyl-2-oxobutanoate + H2O  (cytosol)
   Genes: 331111.12.4516.peg
   MetaNetX MNXR68691

4. 3-methyl-2-oxobutanoate synthase, EC 2.3.3.13, 4.1.3.12
   3-Carboxy-3-hydroxy-4-methylpentanoate + CoA + H+ ⇌ 3-methyl-2-oxobutanoate + Acetyl-CoA + H2O  (cytosol)
   Genes: 331111.12.407.peg
   MetaNetX MNXR3135

5. Valine Transaminase, EC 2.6.1.42, 2.6.1.6
   2-Oxoglutarate + L-valine ⇌ 3-methyl-2-oxobutanoate + L-glutamate  (cytosol)
   Genes: 331111.12.4515_18.peg
   KEGG R01214; MetaNetX MNXR96230

6. Valine-pyruvate aminotransferase, reversible, EC 2.6.1.66
   Pyruvate + L-valine ⇌ 3-methyl-2-oxobutanoate + L-alanine  (cytosol)
   Genes: 331111.12.4309.peg
   MetaNetX MNXR5342

7. Isoleucine Transaminase, EC 2.6.1.42
   2-Oxoglutarate + L-isoleucine ⇌ 3-methyl-2-oxopentanoate + L-glutamate  (cytosol)
   Genes: 331111.12.4515_18.peg
   Rhea 24804; KEGG R02199; MetaNetX MNXR96228

8. 2-oxoisovalerate dehydrogenase (acylating; 3-methyl-2-oxopentanoate), EC 1.2.1.25
   3-methyl-2-oxopentanoate + CoA + NAD+ → 2-methylbutanoyl-CoA(4-) + CO2 + NADH  (cytosol)
   MetaNetX MNXR79602

9. (S)-2-methylbutanoyl-CoA:oxygen 2,3-oxidoreductase, EC 1.3.8.1
   2 2-methylbutanoyl-CoA(4-) + O2 → 2 2-methylcrotonoyl-CoA(4-) + 2 H2O  (cytosol)
   Genes: ECE24377A_RS02885
   MetaNetX MNXR79601

10. Leucine Transaminase, EC 2.6.1.42, 2.6.1.6, 2.6.1.67
   2-Oxoglutarate + L-leucine ⇌ 4-methyl-2-oxopentanoate + L-glutamate  (cytosol)
   Genes: 331111.12.4515_18.peg
   Rhea 18324; KEGG R01090; MetaNetX MNXR96229

11. 2-oxoisovalerate dehydrogenase (acylating; 4-methyl-2-oxopentaoate), EC 1.2.1.25
   4-methyl-2-oxopentanoate + CoA + NAD+ ⇌ CO2 + Isovaleryl-CoA + NADH  (cytosol)
   MetaNetX MNXR3955

12. 3 hydroxyisobutyrate dehydrogenase, EC 1.1.1.31
   3-hydroxy-2-methylpropanoate + NAD+ → 2-methyl-3-oxopropanoate + H+ + NADH  (cytosol)
   Genes: ECE24377A_RS23310 or ECE24377A_RS09910 or ECE24377A_RS14790
   MetaNetX MNXR2960

13. (2R,3S)-3-methylmalate:NAD+ oxidoreductase
   D-erythro-3-Methylmalate + NAD+ → 2-Oxobutanoate + CO2 + NADH  (cytosol)
   Genes: 331111.12.406.peg

14. (S)-2-Aceto-2-hydroxybutanoate pyruvate-lyase (carboxylating), EC 2.2.1.6
   2-Oxobutanoate + Hydroxy ethyl Thiamin diphosphate ⇌ (S)-2-Aceto-2-hydroxybutanoate + Thiamine diphosphate  (cytosol)
   Genes: 331111.12.410_6.peg or 331111.12.411_7.peg or 331111.12.4416_7.peg or 331111.12.4417_6.peg or 331111.12.4513_6.peg or 331111.12.4514_7.peg
   MetaNetX MNXR79679

15. (S)-2-Aceto-2-hydroxybutanoate isomerase, EC 1.1.1.86, 5.4.99.3
   (S)-2-Aceto-2-hydroxybutanoate ⇌ (R)-3-Hydroxy-3-methyl-2-oxopentanoate  (cytosol)
   Genes: (ECE24377A_RS22930 or WP_000024951.1) or (WP_000024951.1 or ECE24377A_RS22930)
   MetaNetX MNXR76597

16. (R)-2,3-Dihydroxy-3-methylpentanoate:NADP+ oxidoreductase, EC 1.1.1.86
   (R)-2,3-Dihydroxy-3-methylpentanoate + NADP+ ⇌ (R)-3-Hydroxy-3-methyl-2-oxopentanoate + H+ + NADPH  (cytosol)
   Genes: (ECE24377A_RS22930 or WP_000024951.1) or (ECE24377A_RS22930 or WP_000024951.1)
   MetaNetX MNXR83171

17. ketol-acid reductoisomerase (2-Acetolactate), EC 1.1.1.86
   (S)-2-Aceto-2-hydroxybutanoate + H+ + NADPH ⇌ (R)-2,3-Dihydroxy-3-methylpentanoate + NADP+  (cytosol)
   Genes: 331111.12.4519.peg

18. Dihydroxy-acid dehydratase (2,3-dihydroxy-3-methylpentanoate), EC 4.2.1.9
   (R)-2,3-Dihydroxy-3-methylpentanoate → 3-methyl-2-oxopentanoate + H2O  (cytosol)
   Genes: 331111.12.4516.peg
   MetaNetX MNXR79704

19. pyruvatethiamin diphosphate acetaldehydetransferase, EC 2.2.1.6
   H+ + Pyruvate + Thiamine diphosphate → CO2 + Hydroxy ethyl Thiamin diphosphate  (cytosol)
   Genes: ((ECE24377A_RS22375 or WP_001252744.1 or ECE24377A_RS02035 or ECE24377A_RS22905) and (ECE24377A_RS22900 or ECE24377A_RS02030 or ECE24377A_RS22380)) or (ECE24377A_RS02215 or WP_000003820.1) or WP_000168484.1
   MetaNetX MNXR73600

20. 2-Acetolactate pyruvate-lyase (carboxylating), EC 2.2.1.6
   (S)-2-Acetolactate + Thiamine diphosphate ⇌ Hydroxy ethyl Thiamin diphosphate + Pyruvate  (cytosol)
   Genes: 331111.12.410_6.peg or 331111.12.411_7.peg or 331111.12.4416_7.peg or 331111.12.4417_6.peg or 331111.12.4513_6.peg or 331111.12.4514_7.peg
   MetaNetX MNXR70454

21. acetolactate synthase, EC 2.2.1.6
   H+ + 2 Pyruvate → (S)-2-Acetolactate + CO2  (cytosol)
   Genes: WP_000168484.1
   MetaNetX MNXR68259

22. (S)-2-Acetolactate isomerase, EC 5.4.99.3, 1.1.1.86
   (S)-2-Acetolactate ⇌ 2-Oxo-3-hydroxyisovalerate  (cytosol)
   Genes: 331111.12.4519.peg
   MetaNetX MNXR74397

23. ketol-acid reductoisomerase (2,3-dihydroxy-3-methylbutanoate), EC 1.1.1.86
   (R)-2,3-Dihydroxy-3-methylbutanoate + NADP+ ⇌ 2-Oxo-3-hydroxyisovalerate + H+ + NADPH  (cytosol)
   Genes: 331111.12.4519.peg
   MetaNetX MNXR74267

24. ketol-acid reductoisomerase (2,3-dihydroxy-3-methylbutanoate), EC 1.1.1.86
   (R)-2,3-Dihydroxy-3-methylbutanoate + NADP+ ⇌ (S)-2-Acetolactate + H+ + NADPH  (cytosol)
   Genes: 331111.12.4519.peg
   MetaNetX MNXR69294

25. Lipoamide synthase, EC 1.2.4.1
   S-Acetyldihydrolipoamide + Thiamine diphosphate → Hydroxy ethyl Thiamin diphosphate + lipoamide  (cytosol)
   Genes: WP_000003820.1 or ECE24377A_RS02215
   MetaNetX MNXR79609

26. 3-isopropylmalate dehydrogenase (EC 1.1.1.85)
   3-Carboxy-2-hydroxy-4-methylpentanoate + NAD+ ⇌ 3-Carboxy-4-methyl-2-oxopentanoate + H+ + NADH  (cytosol)
   Genes: 331111.12.406.peg
   MetaNetX MNXR3132

27. 2-Oxo-4-methyl-3-carboxypentanoate decarboxylation, EC 1.1.1.85
   3-Carboxy-4-methyl-2-oxopentanoate + H+ → 4-methyl-2-oxopentanoate + CO2  (cytosol)
   MetaNetX MNXR3962

28. 3-isopropylmalate dehydratase, EC 4.2.1.33
   3-Carboxy-2-hydroxy-4-methylpentanoate ⇌ 2-Isopropylmaleate + H2O  (cytosol)
   Genes: 331111.12.404_16.peg or 331111.12.405_15.peg
   MetaNetX MNXR3134

29. 2-isopropylmalate hydratase, EC 4.2.1.33
   2-Isopropylmaleate + H2O ⇌ 3-Carboxy-3-hydroxy-4-methylpentanoate  (cytosol)
   Genes: 331111.12.404_16.peg or 331111.12.405_15.peg
   MetaNetX MNXR3133

30. 2-Methylacetyl-CoA thiolase, EC 2.3.1.16
   2-methylacetoacetyl-CoA(4-) + CoA → Acetyl-CoA + Propanoyl-CoA  (cytosol)
   Genes: ECE24377A_RS14795 or WP_000438791.1 or ECE24377A_RS23305 or ECE24377A_RS09915 or WP_000531954.1
   MetaNetX MNXR342

31. Methylmalonyl Coenzyme A Decarboxylase, EC 4.1.1.9
   H+ + (S)-methylmalonyl-CoA(5-) → CO2 + Propanoyl-CoA  (cytosol)
   Genes: ECE24377A_RS17890 or WP_000122080.1
   MetaNetX MNXR74464

32. (2R,3S)-2-methylmalyl-CoA hydro-lyase (2-methylfumaryl-CoA-forming)
   L-erythro-3-Methylmalyl-CoA ⇌ H2O + H+ + Mesaconyl-CoA  (cytosol)
   Genes: ECE24377A_RS14790 or ECE24377A_RS23310

33. methylmalonate-semialdehyde dehydrogenase (propanol), EC 1.2.1.27
   CoA + NAD+ + Propanal → H+ + NADH + Propanoyl-CoA  (cytosol)
   Genes: ECE24377A_RS13090
   MetaNetX MNXR3606

34. 3-oxoacid CoA-transferase (Succinyl-CoA: acetoacetate), EC 2.8.3.5
   Acetoacetate + Succinyl-CoA → Acetoacetyl-CoA + Succinate  (cytosol)
   Genes: ECE24377A_RS09920 or ECE24377A_RS09925